Pathway: Exopolysaccharide biosynthesis - Streptococcus salivarius 57.I
KEGG pathway stf00543
Organism: Streptococcus salivarius 57.I (Prokaryotes > Bacteria > Bacilli > Streptococcus)
The steps and any description are KEGG's general ones. This genome's genes are matched to them by orthology.
Class: Metabolism > Glycan biosynthesis and metabolism

Genes:
  Ssal_02011: polysaccharide biosynthesis protein [K02851; EC 2.7.8.33, 2.7.8.35]
  cysE (Ssal_02089): serine acetyltransferase [K00640; EC 2.3.1.30]
